One subsystem of iJO1366 (dn8-bit/Muacc), a genome-scale metabolic model of Escherichia coli str. K-12 substr. MG1655: 332 reactions and 248 genes (part 1 of 2).

reaction | equation | compartment | EC | gene rule | PMID
phosphatidylethanolamine transport via ABC system (n-C14:1, periplasm) | ATP [cytoplasm] + phosphatidylethanolamine (ditetradec-7-enoyl, n-C14:1) [cytoplasm] + H2O [cytoplasm] => H+ [cytoplasm] + Phosphate [cytoplasm] + phosphatidylethanolamine (ditetradec-7-enoyl, n-C14:1) [periplasm] + ADP [cytoplasm] | several | - | msbA [b0914] | -
xanthine reversible transport (periplasm) | Xanthine [periplasm] <=> Xanthine [cytoplasm] | several | - | - | -
Adenosylcobalamin transport via ABC system (periplasm) | ATP [cytoplasm] + H2O [cytoplasm] + Adenosylcobalamin [periplasm] => H+ [cytoplasm] + Phosphate [cytoplasm] + ADP [cytoplasm] + Adenosylcobalamin [cytoplasm] | several | - | (btuC [b1711] and btuD [b1709]) and btuF [b0158] | -
phosphatidylglycerophosphate transport via ABC system (n-C12:0, periplasm) | ATP [cytoplasm] + Phosphatidylglycerophosphate (didodecanoyl, n-C12:0) [cytoplasm] + H2O [cytoplasm] => H+ [cytoplasm] + Phosphatidylglycerophosphate (didodecanoyl, n-C12:0) [periplasm] + Phosphate [cytoplasm] + ADP [cytoplasm] | several | - | msbA [b0914] | -
L-rhamnose transport via proton symport (periplasm) | L-Rhamnose [periplasm] + H+ [periplasm] => L-Rhamnose [cytoplasm] + H+ [cytoplasm] | several | - | rhaT [b3907] | -
D-serine transport in via proton symport (periplasm) | D-Serine [periplasm] + H+ [periplasm] => H+ [cytoplasm] + D-Serine [cytoplasm] | several | - | cycA [b4208] | -
2-Acyl-sn-glycero-3-phosphoethanolamine (n-C12:0) transporter via facilitated diffusion (periplasm) | 2-Acyl-sn-glycero-3-phosphoethanolamine (n-C12:0) [periplasm] => 2-Acyl-sn-glycero-3-phosphoethanolamine (n-C12:0) [cytoplasm] | several | - | lplT [b2835] | -
cytidine transport in via proton symport (periplasm) | Cytidine [periplasm] + H+ [periplasm] => H+ [cytoplasm] + Cytidine [cytoplasm] | several | - | nupC [b2393] or nupG [b2964] | -
cytidine transport in via proton symport, reversible (periplasm) | Cytidine [periplasm] + H+ [periplasm] <=> H+ [cytoplasm] + Cytidine [cytoplasm] | several | - | xapB [b2406] | -
glycolate transport via proton symport, reversible (periplasm) | Glycolate [periplasm] + H+ [periplasm] <=> H+ [cytoplasm] + Glycolate [cytoplasm] | several | - | lldP [b3603] or glcA [b2975] | -
L-Cysteinylglycine (Cys-Gly) transport via ABC system (periplasm) | ATP [cytoplasm] + H2O [cytoplasm] + Cys-Gly [periplasm] => H+ [cytoplasm] + Phosphate [cytoplasm] + ADP [cytoplasm] + Cys-Gly [cytoplasm] | several | - | (((dppA [b3544] and dppB [b3543]) and dppC [b3542]) and dppD [b3541]) and dppF [b3540] | -
L-lactate reversible transport via proton symport (periplasm) | L-Lactate [periplasm] + H+ [periplasm] <=> L-Lactate [cytoplasm] + H+ [cytoplasm] | several | - | lldP [b3603] or glcA [b2975] | -
L-alanyl-L-glutamate transport in via proton symport (periplasm) | L-alanine-L-glutamate [periplasm] + H+ [periplasm] => H+ [cytoplasm] + L-alanine-L-glutamate [cytoplasm] | several | - | ((dtpA [b1634] or dtpB [b3496]) or dtpC [b4130]) or dtpD [b0709] | -
1,4-alpha-D-glucan transport via ABC system (periplasm) | 1,4-alpha-D-glucan [periplasm] + ATP [cytoplasm] + H2O [cytoplasm] => H+ [cytoplasm] + Phosphate [cytoplasm] + 1,4-alpha-D-glucan [cytoplasm] + ADP [cytoplasm] | several | - | ((malE [b4034] and malF [b4033]) and malG [b4032]) and malK [b4035] | -
uracil transport in via proton symport, reversible (periplasm) | Uracil [periplasm] + H+ [periplasm] <=> H+ [cytoplasm] + Uracil [cytoplasm] | several | - | rutG [b1006] | -
L-valine transport via ABC system (periplasm) | ATP [cytoplasm] + H2O [cytoplasm] + L-Valine [periplasm] => H+ [cytoplasm] + L-Valine [cytoplasm] + Phosphate [cytoplasm] + ADP [cytoplasm] | several | - | (((livF [b3454] and livG [b3455]) and livH [b3457]) and livJ [b3460]) and livM [b3456] | -
L-valine reversible transport via proton symport (periplasm) | L-Valine [periplasm] + H+ [periplasm] <=> H+ [cytoplasm] + L-Valine [cytoplasm] | several | - | brnQ [b0401] or (ygaH [b2683] and ygaZ [b2682]) | -
2-Acyl-sn-glycero-3-phosphoethanolamine (n-C18:1) transporter via facilitated diffusion (periplasm) | 2-Acyl-sn-glycero-3-phosphoethanolamine (n-C18:1) [periplasm] => 2-Acyl-sn-glycero-3-phosphoethanolamine (n-C18:1) [cytoplasm] | several | - | lplT [b2835] | -
ethanolamine transport in via proton symport | Ethanolamine [periplasm] + H+ [periplasm] => H+ [cytoplasm] + Ethanolamine [cytoplasm] | several | - | - | -
L-Prolinylglycine (Pro-Gly) transport via ABC system (periplasm) | L-Prolinylglycine [periplasm] + ATP [cytoplasm] + H2O [cytoplasm] => H+ [cytoplasm] + L-Prolinylglycine [cytoplasm] + Phosphate [cytoplasm] + ADP [cytoplasm] | several | - | (((dppA [b3544] and dppB [b3543]) and dppC [b3542]) and dppD [b3541]) and dppF [b3540] | -
phosphatidylglycerol transport via ABC system (n-C14:0, periplasm) | Phosphatidylglycerol (ditetradecanoyl, n-C14:0) [cytoplasm] + ATP [cytoplasm] + H2O [cytoplasm] => H+ [cytoplasm] + Phosphatidylglycerol (ditetradecanoyl, n-C14:0) [periplasm] + Phosphate [cytoplasm] + ADP [cytoplasm] | several | - | msbA [b0914] | -
phosphatidylglycerol transport via ABC system (n-C18:1, periplasm) | ATP [cytoplasm] + H2O [cytoplasm] + Phosphatidylglycerol (dioctadec-11-enoyl, n-C18:1) [cytoplasm] => H+ [cytoplasm] + Phosphate [cytoplasm] + Phosphatidylglycerol (dioctadec-11-enoyl, n-C18:1) [periplasm] + ADP [cytoplasm] | several | - | msbA [b0914] | -
Hypoxanthine transport (periplasm) | Hypoxanthine [periplasm] <=> Hypoxanthine [cytoplasm] | several | - | - | -
Fructose transport via PEP:Pyr PTS (f6p generating) (periplasm) | D-Fructose [periplasm] + Phosphoenolpyruvate [cytoplasm] => D-Fructose 6-phosphate [cytoplasm] + Pyruvate [cytoplasm] | several | - | (((manX [b1817] and manY [b1818]) and manZ [b1819]) and ptsH [b2415]) and ptsI [b2416] | -
pyruvate reversible transport via proton symport (periplasm) | Pyruvate [periplasm] + H+ [periplasm] <=> H+ [cytoplasm] + Pyruvate [cytoplasm] | several | - | - | -
L-methionine R-oxide transport via ABC system (periplasm) | L-methionine-R-sulfoxide [periplasm] + ATP [cytoplasm] + H2O [cytoplasm] => H+ [cytoplasm] + L-methionine-R-sulfoxide [cytoplasm] + Phosphate [cytoplasm] + ADP [cytoplasm] | several | - | - | -
phosphatidate transport via ABC system (n-C18:1, periplasm) | ATP [cytoplasm] + H2O [cytoplasm] + 1,2-dioctadec-11-enoyl-sn-glycerol 3-phosphate [cytoplasm] => H+ [cytoplasm] + 1,2-dioctadec-11-enoyl-sn-glycerol 3-phosphate [periplasm] + Phosphate [cytoplasm] + ADP [cytoplasm] | several | - | msbA [b0914] | -
Na+/glutamate symport (periplasm) | Sodium [periplasm] + L-Glutamate [periplasm] => Sodium [cytoplasm] + L-Glutamate [cytoplasm] | several | - | gltS [b3653] | -
4-aminobutyrate/glutamate antiport (periplasm) | L-Glutamate [periplasm] + 4-Aminobutanoate [cytoplasm] <=> 4-Aminobutanoate [periplasm] + L-Glutamate [cytoplasm] | several | - | gadC [b1492] | -
4-aminobutyrate transport in via proton symport (periplasm) | 4-Aminobutanoate [periplasm] + H+ [periplasm] => H+ [cytoplasm] + 4-Aminobutanoate [cytoplasm] | several | - | gabP [b2663] | -
L-glutamate transport via proton symport, reversible (periplasm) | L-Glutamate [periplasm] + H+ [periplasm] <=> H+ [cytoplasm] + L-Glutamate [cytoplasm] | several | - | gltP [b4077] | -
ethanesulfonate transport via ABC system (periplasm) | ethanesulfonate [periplasm] + ATP [cytoplasm] + H2O [cytoplasm] => ethanesulfonate [cytoplasm] + H+ [cytoplasm] + Phosphate [cytoplasm] + ADP [cytoplasm] | several | - | (ssuA [b0936] and ssuB [b0933]) and ssuC [b0934] | -
1,2 diacylglycerol transport via flipping (periplasm to cytoplasm, n-C16:1) | 1,2-Diacyl-sn-glycerol (dihexadec-9-enoyl, n-C16:1) [periplasm] => 1,2-Diacyl-sn-glycerol (dihexadec-9-enoyl, n-C16:1) [cytoplasm] | several | - | - | -
2-Acyl-sn-glycero-3-phosphatidate (n-C14:1) transporter via facilitated diffusion (periplasm) | 2-tetradec-7-enoyl-sn-glycerol 3-phosphate [periplasm] => 2-tetradec-7-enoyl-sn-glycerol 3-phosphate [cytoplasm] | several | - | lplT [b2835] | -
2-Acyl-sn-glycero-3-phosphoglycerol (n-C14:1) transporter via facilitated diffusion (periplasm) | 2-Acyl-sn-glycero-3-phosphoglycerol (n-C14:1) [periplasm] => 2-Acyl-sn-glycero-3-phosphoglycerol (n-C14:1) [cytoplasm] | several | - | lplT [b2835] | -
L-xylulose transport in via proton symport (periplasm) | L-Xylulose [periplasm] + H+ [periplasm] => H+ [cytoplasm] + L-Xylulose [cytoplasm] | several | - | (yiaM [b3577] and yiaN [b3578]) and yiaO [b3579] | -
Na+/Propionate symporter (periplasm) | Sodium [periplasm] + Propionate (n-C3:0) [periplasm] => Sodium [cytoplasm] + Propionate (n-C3:0) [cytoplasm] | several | - | putP [b1015] | -
2-Acyl-sn-glycero-3-phosphatidate (n-C16:1) transporter via facilitated diffusion (periplasm) | 2-hexadec-9-enoyl-sn-glycerol 3-phosphate [periplasm] => 2-hexadec-9-enoyl-sn-glycerol 3-phosphate [cytoplasm] | several | - | lplT [b2835] | -
hydrogen transport diffusion (periplasm) | H2 [periplasm] <=> H2 [cytoplasm] | several | - | none (spontaneous) | -
N-acetylneuraminate proton symport (periplasm) | N-Acetylneuraminate [periplasm] + H+ [periplasm] => H+ [cytoplasm] + N-Acetylneuraminate [cytoplasm] | several | - | nanT [b3224] | -
L-aspartate transport in via proton symport (periplasm) | L-Aspartate [periplasm] + H+ [periplasm] => H+ [cytoplasm] + L-Aspartate [cytoplasm] | several | - | gltP [b4077] | -
succinate:aspartate antiporter (periplasm) | L-Aspartate [periplasm] + Succinate [cytoplasm] <=> Succinate [periplasm] + L-Aspartate [cytoplasm] | several | - | (dcuA [b4138] or dcuB [b4123]) or dcuC [b0621] | - Closed in the default model.
L-aspartate transport in via proton symport (periplasm) reversible | L-Aspartate [periplasm] + H+ [periplasm] <=> H+ [cytoplasm] + L-Aspartate [cytoplasm] | several | - | - | -
succinate:fumarate antiporter (periplasm) | Fumarate [periplasm] + Succinate [cytoplasm] <=> Fumarate [cytoplasm] + Succinate [periplasm] | several | - | (dcuB [b4123] or dcuC [b0621]) or dcuA [b4138] | - Closed in the default model.
Succintate transport via proton symport (3 H) (periplasm) | Succinate [periplasm] + 3 H+ [periplasm] => 3 H+ [cytoplasm] + Succinate [cytoplasm] | several | - | dcuB [b4123] or dcuA [b4138] | -
succinate:malate antiporter (periplasm) | L-Malate [periplasm] + Succinate [cytoplasm] <=> Succinate [periplasm] + L-Malate [cytoplasm] | several | - | (dcuA [b4138] or dcuB [b4123]) or dcuC [b0621] | - Closed in the default model.
L-malate transport out via proton antiport (periplasm) | L-Malate [cytoplasm] + H+ [periplasm] => L-Malate [periplasm] + H+ [cytoplasm] | several | - | - | -
Malate transport via proton symport (3 H) (periplasm) | L-Malate [periplasm] + 3 H+ [periplasm] => 3 H+ [cytoplasm] + L-Malate [cytoplasm] | several | - | dcuB [b4123] or dcuA [b4138] | -
Malate transport via proton symport (2 H) (periplasm) | L-Malate [periplasm] + 2 H+ [periplasm] => 2 H+ [cytoplasm] + L-Malate [cytoplasm] | several | - | dctA [b3528] | -
succinate transport via proton symport (2 H) (periplasm) | Succinate [periplasm] + 2 H+ [periplasm] => 2 H+ [cytoplasm] + Succinate [cytoplasm] | several | - | dctA [b3528] | -
succinate:D-tartrate antiporter (periplasm) | D-tartrate [periplasm] + Succinate [cytoplasm] <=> Succinate [periplasm] + D-tartrate [cytoplasm] | several | - | dcuB [b4123] | - Closed in the default model.
Tartrate/succinate antiporter (periplasm) | Succinate [cytoplasm] + L-tartrate [periplasm] <=> L-tartrate [cytoplasm] + Succinate [periplasm] | several | - | ttdT [b3063] | -
Citrate transport via succinate antiport (periplasm) | Citrate [periplasm] + Succinate [cytoplasm] => Citrate [cytoplasm] + Succinate [periplasm] | several | - | citT [b0612] | -
citrate transport out via proton antiport (periplasm) | Citrate [cytoplasm] + H+ [periplasm] => H+ [cytoplasm] + Citrate [periplasm] | several | - | - | -
succinate transport out via proton antiport (periplasm) | H+ [periplasm] + Succinate [cytoplasm] => Succinate [periplasm] + H+ [cytoplasm] | several | - | - | -
2-Acyl-sn-glycero-3-phosphoethanolamine (n-C14:0) transporter via facilitated diffusion (periplasm) | 2-Acyl-sn-glycero-3-phosphoethanolamine (n-C14:0) [periplasm] => 2-Acyl-sn-glycero-3-phosphoethanolamine (n-C14:0) [cytoplasm] | several | - | lplT [b2835] | -
Cyanate transport via proton symport (periplasm) | Cyanate [periplasm] + H+ [periplasm] => H+ [cytoplasm] + Cyanate [cytoplasm] | several | - | cynX [b0341] | -
phosphatidylglycerol transport via ABC system (n-C12:0, periplasm) | ATP [cytoplasm] + Phosphatidylglycerol (didodecanoyl, n-C12:0) [cytoplasm] + H2O [cytoplasm] => H+ [cytoplasm] + Phosphate [cytoplasm] + Phosphatidylglycerol (didodecanoyl, n-C12:0) [periplasm] + ADP [cytoplasm] | several | - | msbA [b0914] | -
L-alanine transport in via proton symport (periplasm) | L-Alanine [periplasm] + H+ [periplasm] => H+ [cytoplasm] + L-Alanine [cytoplasm] | several | - | cycA [b4208] | -
L-alanine reversible transport via proton symport (periplasm) | L-Alanine [periplasm] + H+ [periplasm] <=> H+ [cytoplasm] + L-Alanine [cytoplasm] | several | - | - | -
sn-Glycerol 3-phosphate transport via ABC system (periplasm) | Glycerol 3-phosphate [periplasm] + ATP [cytoplasm] + H2O [cytoplasm] => H+ [cytoplasm] + Phosphate [cytoplasm] + ADP [cytoplasm] + Glycerol 3-phosphate [cytoplasm] | several | 3.6.3.20 | ((ugpA [b3452] and ugpB [b3453]) and ugpC [b3450]) and ugpE [b3451] | -
Lipoate transport via proton symport (periplasm) | Lipoate [periplasm] + H+ [periplasm] => H+ [cytoplasm] + Lipoate [cytoplasm] | several | - | - | -
maltohexaose transport via ABC system (periplasm) | ATP [cytoplasm] + Maltohexaose [periplasm] + H2O [cytoplasm] => H+ [cytoplasm] + Maltohexaose [cytoplasm] + Phosphate [cytoplasm] + ADP [cytoplasm] | several | - | ((malE [b4034] and malF [b4033]) and malG [b4032]) and malK [b4035] | -
D-galactarte transport via proton symport, reversible (periplasm) | D-Galactarate [periplasm] + H+ [periplasm] <=> H+ [cytoplasm] + D-Galactarate [cytoplasm] | several | - | gudP [b2789] or garP [b3127] | -
adenine transport via proton symport (reversible) (periplasm) | Adenine [periplasm] + H+ [periplasm] <=> H+ [cytoplasm] + Adenine [cytoplasm] | several | - | xanP [b3654] or adeP [b3714] | -
phosphatidylethanolamine transport via ABC system (n-C18:0, periplasm) | phosphatidylethanolamine (dioctadecanoyl, n-C18:0) [cytoplasm] + ATP [cytoplasm] + H2O [cytoplasm] => H+ [cytoplasm] + phosphatidylethanolamine (dioctadecanoyl, n-C18:0) [periplasm] + Phosphate [cytoplasm] + ADP [cytoplasm] | several | - | msbA [b0914] | -
L-alanine transport via ABC system (periplasm) | ATP [cytoplasm] + L-Alanine [periplasm] + H2O [cytoplasm] => H+ [cytoplasm] + Phosphate [cytoplasm] + ADP [cytoplasm] + L-Alanine [cytoplasm] | several | - | (((livF [b3454] and livG [b3455]) and livH [b3457]) and livJ [b3460]) and livM [b3456] | -
N-acetyl-D-mannosamine transport via PTS  (periplasm) | Phosphoenolpyruvate [cytoplasm] + N-Acetyl-D-mannosamine [periplasm] => Pyruvate [cytoplasm] + N-Acetyl-D-mannosamine 6-phosphate [cytoplasm] | several | - | (((manX [b1817] and manY [b1818]) and manZ [b1819]) and ptsH [b2415]) and ptsI [b2416] | -
M-diaminopimelic acid ABC transport (periplasm) | ATP [cytoplasm] + H2O [cytoplasm] + meso-2,6-Diaminoheptanedioate [periplasm] => H+ [cytoplasm] + meso-2,6-Diaminoheptanedioate [cytoplasm] + Phosphate [cytoplasm] + ADP [cytoplasm] | several | - | - | -
phosphatidylglycerophosphate transport via ABC system (n-C18:1, periplasm) | ATP [cytoplasm] + H2O [cytoplasm] + Phosphatidylglycerophosphate (dioctadec-11-enoyl, n-C18:1) [cytoplasm] => H+ [cytoplasm] + Phosphatidylglycerophosphate (dioctadec-11-enoyl, n-C18:1) [periplasm] + Phosphate [cytoplasm] + ADP [cytoplasm] | several | - | msbA [b0914] | -
D-Glucosamine 6-phosphate transport via phosphate antiport (periplasm) | 2 Phosphate [cytoplasm] + D-Glucosamine 6-phosphate [periplasm] => D-Glucosamine 6-phosphate [cytoplasm] + 2 Phosphate [periplasm] | several | - | uhpT [b3666] | -
phosphatidylglycerol transport via ABC system (n-C16:1, periplasm) | ATP [cytoplasm] + H2O [cytoplasm] + Phosphatidylglycerol (dihexadec-9-enoyl, n-C16:1) [cytoplasm] => H+ [cytoplasm] + Phosphatidylglycerol (dihexadec-9-enoyl, n-C16:1) [periplasm] + Phosphate [cytoplasm] + ADP [cytoplasm] | several | - | msbA [b0914] | -
2-Acyl-sn-glycero-3-phosphatidate (n-C18:1) transporter via facilitated diffusion (periplasm) | 2-octadec-11-enoyl-sn-glycerol 3-phosphate [periplasm] => 2-octadec-11-enoyl-sn-glycerol 3-phosphate [cytoplasm] | several | - | lplT [b2835] | -
1,2 diacylglycerol transport via flipping (periplasm to cytoplasm, n-C14:1) | 1,2-Diacyl-sn-glycerol (ditetradec-7-enoyl, n-C14:1) [periplasm] => 1,2-Diacyl-sn-glycerol (ditetradec-7-enoyl, n-C14:1) [cytoplasm] | several | - | - | -
D-galactonate transport via proton symport (periplasm) | D-Galactonate [periplasm] + H+ [periplasm] => H+ [cytoplasm] + D-Galactonate [cytoplasm] | several | - | dgoT [b3691] | -
choline transport via proton symport (periplasm) | Choline [periplasm] + H+ [periplasm] => H+ [cytoplasm] + Choline [cytoplasm] | several | - | betT [b0314] or yeaV [b1801] | -
mannitol transport via PEP:Pyr PTS (periplasm) | D-Mannitol [periplasm] + Phosphoenolpyruvate [cytoplasm] => Pyruvate [cytoplasm] + D-Mannitol 1-phosphate [cytoplasm] | several | - | (mtlA [b3599] and ptsH [b2415]) and ptsI [b2416] | -
NMN permease (periplasm) | NMN [periplasm] => NMN [cytoplasm] | several | - | pnuC [b0751] | -
L-phenylalanine reversible transport via proton symport (periplasm) | L-Phenylalanine [periplasm] + H+ [periplasm] <=> H+ [cytoplasm] + L-Phenylalanine [cytoplasm] | several | - | (yddG [b1473] or aroP [b0112]) or pheP [b0576] | -
Glyceraldehyde facilitated diffusion (periplasm) | D-Glyceraldehyde [periplasm] <=> D-Glyceraldehyde [cytoplasm] | several | - | glpF [b3927] | -
phosphatidylglycerophosphate transport via ABC system (n-C16:1, periplasm) | Phosphatidylglycerophosphate (dihexadec-9-enoyl, n-C16:1) [cytoplasm] + ATP [cytoplasm] + H2O [cytoplasm] => H+ [cytoplasm] + Phosphatidylglycerophosphate (dihexadec-9-enoyl, n-C16:1) [periplasm] + Phosphate [cytoplasm] + ADP [cytoplasm] | several | - | msbA [b0914] | -
Quinate transport (periplasm) | Quinate [periplasm] <=> Quinate [cytoplasm] | several | - | - | -
butanesulfonate transport via ABC system (periplasm) | ATP [cytoplasm] + H2O [cytoplasm] + butanesulfonate [periplasm] => H+ [cytoplasm] + Phosphate [cytoplasm] + ADP [cytoplasm] + butanesulfonate [cytoplasm] | several | - | ((ssuA [b0936] and ssuB [b0933]) and ssuC [b0934]) or ((tauA [b0365] and tauB [b0366]) and tauC [b0367]) | -
taurine transport via ABC system (periplasm) | ATP [cytoplasm] + Taurine [periplasm] + H2O [cytoplasm] => H+ [cytoplasm] + Taurine [cytoplasm] + Phosphate [cytoplasm] + ADP [cytoplasm] | several | 3.6.3.36 | (tauA [b0365] and tauB [b0366]) and tauC [b0367] | -
phosphatidylethanolamine transport via ABC system (n-C12:0, periplasm) | ATP [cytoplasm] + H2O [cytoplasm] + phosphatidylethanolamine (didodecanoyl, n-C12:0) [cytoplasm] => H+ [cytoplasm] + Phosphate [cytoplasm] + phosphatidylethanolamine (didodecanoyl, n-C12:0) [periplasm] + ADP [cytoplasm] | several | - | msbA [b0914] | -
L-carnitine outward transport (H+ antiport) | L-Carnitine [periplasm] + H+ [periplasm] <=> H+ [cytoplasm] + L-Carnitine [cytoplasm] | several | - | proP [b4111] | -
O-Acetyl-L-serine export via facilitated transport | O-Acetyl-L-serine [cytoplasm] => O-Acetyl-L-serine [periplasm] | several | - | eamB [b2578] or eamA [b1533] | -
Mannose-6-phosphate transport via phosphate antiport (periplasm) | D-Mannose 6-phosphate [periplasm] + 2 Phosphate [cytoplasm] => 2 Phosphate [periplasm] + D-Mannose 6-phosphate [cytoplasm] | several | - | uhpT [b3666] | -
D-mannose transport via PEP:Pyr PTS (periplasm) | D-Mannose [periplasm] + Phosphoenolpyruvate [cytoplasm] => Pyruvate [cytoplasm] + D-Mannose 6-phosphate [cytoplasm] | several | - | (((manX [b1817] and manY [b1818]) and manZ [b1819]) and ptsH [b2415]) and ptsI [b2416] | -
phosphatidylglycerophosphate transport via ABC system (n-C14:1, periplasm) | Phosphatidylglycerophosphate (ditetradec-7-enoyl, n-C14:1) [cytoplasm] + ATP [cytoplasm] + H2O [cytoplasm] => H+ [cytoplasm] + Phosphatidylglycerophosphate (ditetradec-7-enoyl, n-C14:1) [periplasm] + Phosphate [cytoplasm] + ADP [cytoplasm] | several | - | msbA [b0914] | -
2-Acyl-sn-glycero-3-phosphoethanolamine (n-C16:0) transporter via facilitated diffusion (periplasm) | 2-Acyl-sn-glycero-3-phosphoethanolamine (n-C16:0) [periplasm] => 2-Acyl-sn-glycero-3-phosphoethanolamine (n-C16:0) [cytoplasm] | several | - | lplT [b2835] | -
L-asparagine reversible transport via proton symport (periplasm) | L-Asparagine [periplasm] + H+ [periplasm] <=> H+ [cytoplasm] + L-Asparagine [cytoplasm] | several | - | ansP [b1453] | -
D-xylose transport in via proton symport (periplasm) | D-Xylose [periplasm] + H+ [periplasm] => H+ [cytoplasm] + D-Xylose [cytoplasm] | several | - | xylE [b4031] | -
putrescine transport in via proton symport | Putrescine [periplasm] + H+ [periplasm] => H+ [cytoplasm] + Putrescine [cytoplasm] | several | - | puuP [b1296] or potE [b0692] | -
putrescine/ornithine antiporter (periplasm) | Ornithine [cytoplasm] + Putrescine [periplasm] <=> Ornithine [periplasm] + Putrescine [cytoplasm] | several | - | potE [b0692] | -
ornithine transport via ABC system (periplasm) | ATP [cytoplasm] + Ornithine [periplasm] + H2O [cytoplasm] => Ornithine [cytoplasm] + H+ [cytoplasm] + Phosphate [cytoplasm] + ADP [cytoplasm] | several | 3.6.3.21 | ((argT [b2310] and hisM [b2307]) and hisP [b2306]) and hisQ [b2308] | -
arginine/ornithine antiporter (periplasm) | Ornithine [cytoplasm] + L-Arginine [periplasm] <=> L-Arginine [cytoplasm] + Ornithine [periplasm] | several | - | ydgI [b1605] | -
Arginine/agmatine antiport (periplasm) | L-Arginine [periplasm] + Agmatine [cytoplasm] <=> Agmatine [periplasm] + L-Arginine [cytoplasm] | several | - | adiC [b4115] | -
L-arginine transport out via proton antiport (cytoplasm to periplasm) | L-Arginine [cytoplasm] + H+ [periplasm] => H+ [cytoplasm] + L-Arginine [periplasm] | several | - | argO [b2923] | -
L-arginine transport via ABC system (periplasm) | L-Arginine [periplasm] + ATP [cytoplasm] + H2O [cytoplasm] => H+ [cytoplasm] + L-Arginine [cytoplasm] + Phosphate [cytoplasm] + ADP [cytoplasm] | several | 3.6.3.21 | (((argT [b2310] and hisM [b2307]) and hisP [b2306]) and hisQ [b2308]) or ((((artI [b0863] and artJ [b0860]) and artM [b0861]) and artP [b0864]) and artQ [b0862]) | -
cytosine transport in via proton symport (periplasm) | Cytosine [periplasm] + H+ [periplasm] => H+ [cytoplasm] + Cytosine [cytoplasm] | several | - | codB [b0336] | -
N-Acetyl-D-glucosamine transport via PEP:Pyr PTS  (periplasm) | N-Acetyl-D-glucosamine [periplasm] + Phosphoenolpyruvate [cytoplasm] => N-Acetyl-D-glucosamine 6-phosphate [cytoplasm] + Pyruvate [cytoplasm] | several | - | (((crr [b2417] and ptsG [b1101]) and ptsH [b2415]) and ptsI [b2416]) or ((nagE [b0679] and ptsH [b2415]) and ptsI [b2416]) | -
Fumarate transport via proton symport (2 H) (periplasm) | Fumarate [periplasm] + 2 H+ [periplasm] => Fumarate [cytoplasm] + 2 H+ [cytoplasm] | several | - | dctA [b3528] | -
L-methionine transport via ABC system (periplasm) | ATP [cytoplasm] + H2O [cytoplasm] + L-Methionine [periplasm] => L-Methionine [cytoplasm] + H+ [cytoplasm] + Phosphate [cytoplasm] + ADP [cytoplasm] | several | - | (metI [b0198] and metN [b0199]) and metQ [b0197] | -
L-asparate transport via proton symport (3 H) (periplasm) | L-Aspartate [periplasm] + 3 H+ [periplasm] => 3 H+ [cytoplasm] + L-Aspartate [cytoplasm] | several | - | dcuA [b4138] or dcuB [b4123] | -
inosine transport in via proton symport (periplasm) | Inosine [periplasm] + H+ [periplasm] => H+ [cytoplasm] + Inosine [cytoplasm] | several | - | nupG [b2964] | -
inosine transport in via proton symport, reversible (periplasm) | Inosine [periplasm] + H+ [periplasm] <=> H+ [cytoplasm] + Inosine [cytoplasm] | several | - | xapB [b2406] | -
CO2 transporter via diffusion (periplasm) | CO2 [periplasm] <=> CO2 [cytoplasm] | several | - | none (spontaneous) | -
phosphatidylglycerol transport via ABC system (n-C16:0, periplasm) | ATP [cytoplasm] + H2O [cytoplasm] + Phosphatidylglycerol (dihexadecanoyl, n-C16:0) [cytoplasm] => H+ [cytoplasm] + Phosphate [cytoplasm] + ADP [cytoplasm] + Phosphatidylglycerol (dihexadecanoyl, n-C16:0) [periplasm] | several | - | msbA [b0914] | -
enterochelin transport (secretion) | Enterochelin [cytoplasm] + H+ [periplasm] => H+ [cytoplasm] + Enterochelin [periplasm] | several | - | entS [b0591] | -
aerobactin transport via ABC system (periplasm) | Aerobactin [periplasm] + ATP [cytoplasm] + H2O [cytoplasm] => H+ [cytoplasm] + Aerobactin [cytoplasm] + Phosphate [cytoplasm] + ADP [cytoplasm] | several | - | (fhuB [b0153] and fhuC [b0151]) and fhuD [b0152] | -
sucrose transport via PEP:Pyr  (periplasm) | Sucrose [periplasm] + Phosphoenolpyruvate [cytoplasm] => Pyruvate [cytoplasm] + Sucrose 6-phosphate [cytoplasm] | several | - | ((crr [b2417] and murP [b2429]) and ptsH [b2415]) and ptsI [b2416] | -
3-hydroxypropionate transport via proton symport (periplasm) | H+ [cytoplasm] + 3-Hydroxypropanoate [cytoplasm] => 3-Hydroxypropanoate [periplasm] + H+ [periplasm] | several | - | - | -
phosphatidylglycerophosphate transport via ABC system (n-C14:0, periplasm) | Phosphatidylglycerophosphate (ditetradecanoyl, n-C14:0) [cytoplasm] + ATP [cytoplasm] + H2O [cytoplasm] => H+ [cytoplasm] + Phosphate [cytoplasm] + Phosphatidylglycerophosphate (ditetradecanoyl, n-C14:0) [periplasm] + ADP [cytoplasm] | several | - | msbA [b0914] | -
thymidine transport in via proton symport, reversible (periplasm) | Thymidine [periplasm] + H+ [periplasm] <=> Thymidine [cytoplasm] + H+ [cytoplasm] | several | - | xapB [b2406] | -
beta-alanine transport in via proton symport (periplasm) | beta-Alanine [periplasm] + H+ [periplasm] => H+ [cytoplasm] + beta-Alanine [cytoplasm] | several | - | cycA [b4208] | -
D-glucose transport in via proton symport (periplasm) | D-Glucose [periplasm] + H+ [periplasm] => D-Glucose [cytoplasm] + H+ [cytoplasm] | several | - | galP [b2943] | -
Glucose-6-phosphate transport via phosphate antiport (periplasm) | D-Glucose 6-phosphate [periplasm] + 2 Phosphate [cytoplasm] => D-Glucose 6-phosphate [cytoplasm] + 2 Phosphate [periplasm] | several | - | uhpT [b3666] | -
L-idonate transport via proton symport, reversible (periplasm) | L-Idonate [periplasm] + H+ [periplasm] <=> L-Idonate [cytoplasm] + H+ [cytoplasm] | several | 3.6.3 | idnT [b4265] | -
2-Acyl-sn-glycero-3-phosphoglycerol (n-C16:1) transporter via facilitated diffusion (periplasm) | 2-Acyl-sn-glycero-3-phosphoglycerol (n-C16:1) [periplasm] => 2-Acyl-sn-glycero-3-phosphoglycerol (n-C16:1) [cytoplasm] | several | - | lplT [b2835] | -
putrescine transport via ABC system (periplasm) | ATP [cytoplasm] + H2O [cytoplasm] + Putrescine [periplasm] => H+ [cytoplasm] + Putrescine [cytoplasm] + Phosphate [cytoplasm] + ADP [cytoplasm] | several | 3.6.3.31 | ((((potF [b0854] and potG [b0855]) and potH [b0856]) and potI [b0857]) or (((potA [b1126] and potB [b1125]) and potC [b1124]) and potD [b1123])) or (((ydcS [b1440] and ydcT [b1441]) and ydcU [b1442]) and ydcV [b1443]) | -
Cob(1)alamin transport via ABC system (periplasm) | ATP [cytoplasm] + Cob(I)alamin [periplasm] + H2O [cytoplasm] => H+ [cytoplasm] + Cob(I)alamin [cytoplasm] + Phosphate [cytoplasm] + ADP [cytoplasm] | several | 3.6.3.33 | (btuC [b1711] and btuD [b1709]) and btuF [b0158] | -
protoheme transport via ABC system (periplasm) | ATP [cytoplasm] + H2O [cytoplasm] + Protoheme [cytoplasm] => H+ [cytoplasm] + Phosphate [cytoplasm] + ADP [cytoplasm] + Protoheme [periplasm] | several | 3.6.3.41 | (((ccmA [b2201] and ccmB [b2200]) and ccmC [b2199]) and ccmD [b2198]) and ccmE [b2197] | -
deoxycytidine transport in via proton symport (periplasm) | Deoxycytidine [periplasm] + H+ [periplasm] => H+ [cytoplasm] + Deoxycytidine [cytoplasm] | several | - | nupC [b2393] or nupG [b2964] | -
Na+/Acetate symport (periplasm) | Acetate [periplasm] + Sodium [periplasm] => Acetate [cytoplasm] + Sodium [cytoplasm] | several | - | actP [b4067] | -
acetate reversible transport via proton symport (periplasm) | Acetate [periplasm] + H+ [periplasm] <=> H+ [cytoplasm] + Acetate [cytoplasm] | several | - | - | -
L-proline transport via ABC system (periplasm) | ATP [cytoplasm] + L-Proline [periplasm] + H2O [cytoplasm] => H+ [cytoplasm] + Phosphate [cytoplasm] + L-Proline [cytoplasm] + ADP [cytoplasm] | several | - | (proV [b2677] and proW [b2678]) and proX [b2679] | -
L-proline reversible transport via proton symport (periplasm) | L-Proline [periplasm] + H+ [periplasm] <=> H+ [cytoplasm] + L-Proline [cytoplasm] | several | - | proP [b4111] | -
2-O-alpha-mannosyl-D-glycerate transport via PEP:Pyr PTS (periplasm) | 2(alpha-D-Mannosyl)-D-glycerate [periplasm] + Phosphoenolpyruvate [cytoplasm] => 2(alpha-D-Mannosyl-6-phosphate)-D-glycerate [cytoplasm] + Pyruvate [cytoplasm] | several | - | (mngA [b0731] and ptsH [b2415]) and ptsI [b2416] | -
D-galactose transport via ABC system (periplasm) | D-Galactose [periplasm] + ATP [cytoplasm] + H2O [cytoplasm] => D-Galactose [cytoplasm] + H+ [cytoplasm] + Phosphate [cytoplasm] + ADP [cytoplasm] | several | 3.6.3.17 | ((mglA [b2149] and mglB [b2150]) and mglC [b2148]) or (((yjfF [b4231] and ytfQ [b4227]) and ytfR [b4485]) and ytfT [b4230]) | -
1,2 diacylglycerol transport via flipping (periplasm to cytoplasm, n-C18:1) | 1,2-Diacyl-sn-glycerol (dioctadec-11-enoyl, n-C18:1) [periplasm] => 1,2-Diacyl-sn-glycerol (dioctadec-11-enoyl, n-C18:1) [cytoplasm] | several | - | - | -
3-phenylpropionate transport via proton symport, reversible (periplasm) | Phenylpropanoate [periplasm] + H+ [periplasm] <=> H+ [cytoplasm] + Phenylpropanoate [cytoplasm] | several | - | hcaT [b2536] | -
guanosine transport in via proton symport (periplasm) | Guanosine [periplasm] + H+ [periplasm] => H+ [cytoplasm] + Guanosine [cytoplasm] | several | - | nupG [b2964] | -
2-Acyl-sn-glycero-3-phosphoglycerol (n-C12:0) transporter via facilitated diffusion (periplasm) | 2-Acyl-sn-glycero-3-phosphoglycerol (n-C12:0) [periplasm] => 2-Acyl-sn-glycero-3-phosphoglycerol (n-C12:0) [cytoplasm] | several | - | lplT [b2835] | -
Fructose-6-phosphate transport via phosphate antiport (periplasm) | 2 Phosphate [cytoplasm] + D-Fructose 6-phosphate [periplasm] => D-Fructose 6-phosphate [cytoplasm] + 2 Phosphate [periplasm] | several | - | uhpT [b3666] | -
D-glucuronate transport via proton symport, reversible (periplasm) | D-Glucuronate [periplasm] + H+ [periplasm] <=> D-Glucuronate [cytoplasm] + H+ [cytoplasm] | several | - | kdgT [b3909] or exuT [b3093] | -
uridine transport in via proton symport (periplasm) | Uridine [periplasm] + H+ [periplasm] => H+ [cytoplasm] + Uridine [cytoplasm] | several | - | nupC [b2393] or nupG [b2964] | -
uridine transport in via proton symport, reversible (periplasm) | Uridine [periplasm] + H+ [periplasm] <=> H+ [cytoplasm] + Uridine [cytoplasm] | several | - | xapB [b2406] | -
sulfoacetate transport via ABC system (periplasm) | sulfoacetate [periplasm] + ATP [cytoplasm] + H2O [cytoplasm] => H+ [cytoplasm] + sulfoacetate [cytoplasm] + Phosphate [cytoplasm] + ADP [cytoplasm] | several | - | (ssuA [b0936] and ssuB [b0933]) and ssuC [b0934] | -
glycine transport in via sodium symport (periplasm) | Glycine [periplasm] + Sodium [periplasm] => Sodium [cytoplasm] + Glycine [cytoplasm] | several | - | yaaJ [b0007] | -
glycine reversible transport via proton symport (periplasm) | Glycine [periplasm] + H+ [periplasm] <=> H+ [cytoplasm] + Glycine [cytoplasm] | several | - | - | -
guanine transport in via proton symport (periplasm) | Guanine [periplasm] + H+ [periplasm] => H+ [cytoplasm] + Guanine [cytoplasm] | several | - | xanP [b3654] | -
Guanine transport via diffusion (periplasm) | Guanine [periplasm] <=> Guanine [cytoplasm] | several | - | - | -
L-aspartate transport via ABC system (periplasm) | L-Aspartate [periplasm] + ATP [cytoplasm] + H2O [cytoplasm] => H+ [cytoplasm] + L-Aspartate [cytoplasm] + Phosphate [cytoplasm] + ADP [cytoplasm] | several | 3.6.3.21 | ((gltI [b0655] and gltJ [b0654]) and gltK [b0653]) and gltL [b0652] | -
L-glutamate transport via ABC system (periplasm) | ATP [cytoplasm] + H2O [cytoplasm] + L-Glutamate [periplasm] => H+ [cytoplasm] + Phosphate [cytoplasm] + ADP [cytoplasm] + L-Glutamate [cytoplasm] | several | 3.6.3.21 | ((gltI [b0655] and gltJ [b0654]) and gltK [b0653]) and gltL [b0652] | -
Cobinamide transport via ABC system (uptake, periplasm) | Cobinamide [periplasm] + ATP [cytoplasm] + H2O [cytoplasm] => Cobinamide [cytoplasm] + H+ [cytoplasm] + Phosphate [cytoplasm] + ADP [cytoplasm] | several | 3.6.3.33 | (btuC [b1711] and btuD [b1709]) and btuF [b0158] | -
L-tryptophan reversible transport via proton symport (periplasm) | L-Tryptophan [periplasm] + H+ [periplasm] <=> H+ [cytoplasm] + L-Tryptophan [cytoplasm] | several | - | ((mtr [b3161] or tnaB [b3709]) or yddG [b1473]) or aroP [b0112] | -
phosphatidate transport via ABC system (n-C12:0, periplasm) | ATP [cytoplasm] + H2O [cytoplasm] + 1,2-didodecanoyl-sn-glycerol 3-phosphate [cytoplasm] => 1,2-didodecanoyl-sn-glycerol 3-phosphate [periplasm] + H+ [cytoplasm] + Phosphate [cytoplasm] + ADP [cytoplasm] | several | - | msbA [b0914] | -
sn-glycerol-3-phosphoethanolamine transport via ABC system (periplasm) | ATP [cytoplasm] + sn-Glycero-3-phospho-1-inositol [periplasm] + H2O [cytoplasm] => H+ [cytoplasm] + sn-Glycero-3-phospho-1-inositol [cytoplasm] + Phosphate [cytoplasm] + ADP [cytoplasm] | several | - | ((ugpA [b3452] and ugpB [b3453]) and ugpC [b3450]) and ugpE [b3451] | -
phosphatidate transport via ABC system (n-C14:0, periplasm) | 1,2-ditetradecanoyl-sn-glycerol 3-phosphate [cytoplasm] + ATP [cytoplasm] + H2O [cytoplasm] => H+ [cytoplasm] + 1,2-ditetradecanoyl-sn-glycerol 3-phosphate [periplasm] + Phosphate [cytoplasm] + ADP [cytoplasm] | several | - | msbA [b0914] | -
crotonobetaine transport via ABC system (periplasm) | ATP [cytoplasm] + H2O [cytoplasm] + crotonobetaine [periplasm] => crotonobetaine [cytoplasm] + H+ [cytoplasm] + Phosphate [cytoplasm] + ADP [cytoplasm] | several | - | (proV [b2677] and proW [b2678]) and proX [b2679] | -
cronobetaine outward transport (H+ antiport) | crotonobetaine [periplasm] + H+ [periplasm] <=> crotonobetaine [cytoplasm] + H+ [cytoplasm] | several | - | proP [b4111] | -
D-gluconate transport via proton symport, reversible (periplasm) | D-Gluconate [periplasm] + H+ [periplasm] <=> H+ [cytoplasm] + D-Gluconate [cytoplasm] | several | - | ((gntP [b4321] or gntU [b4476]) or gntT [b3415]) or idnT [b4265] | -
phosphatidate transport via ABC system (n-C16:0, periplasm) | ATP [cytoplasm] + H2O [cytoplasm] + 1,2-dihexadecanoyl-sn-glycerol 3-phosphate [cytoplasm] => H+ [cytoplasm] + 1,2-dihexadecanoyl-sn-glycerol 3-phosphate [periplasm] + Phosphate [cytoplasm] + ADP [cytoplasm] | several | - | msbA [b0914] | -
pyridoxal import | Pyridoxal [periplasm] => Pyridoxal [cytoplasm] | several | - | - | -
adenosine transport in via proton symport, reversible (periplasm) | Adenosine [periplasm] + H+ [periplasm] <=> H+ [cytoplasm] + Adenosine [cytoplasm] | several | - | xapB [b2406] | -
Galactitol transport via PEP:Pyr PTS (periplasm) | Galactitol [periplasm] + Phosphoenolpyruvate [cytoplasm] => Galactitol 1-phosphate [cytoplasm] + Pyruvate [cytoplasm] | several | - | (((gatA [b2094] and gatB [b2093]) and gatC [b2092]) and ptsH [b2415]) and ptsI [b2416] | -
L-serine reversible transport via proton symport (periplasm) | L-Serine [periplasm] + H+ [periplasm] <=> H+ [cytoplasm] + L-Serine [cytoplasm] | several | - | sdaC [b2796] or tdcC [b3116] | -
Xanthosine transport via proton symport (periplasm) | Xanthosine [periplasm] + H+ [periplasm] <=> H+ [cytoplasm] + Xanthosine [cytoplasm] | several | - | xapB [b2406] | -
pyridoxamine import | Pyridoxamine [periplasm] => Pyridoxamine [cytoplasm] | several | - | - | -
thiol:disulfide reductase (DsbG) | fused thiol:disulfide interchange protein (reduced) [cytoplasm] + periplasmic disulfide isomerase/thiol-disulphide oxidase (oxidized) [periplasm] => periplasmic disulfide isomerase/thiol-disulphide oxidase (reduced) [periplasm] + fused thiol:disulfide interchange protein (oxidized) [cytoplasm] | several | - | dsbD [b4136] and dsbG [b0604] | -
thiol:disulfide reductase (DsbC) | fused thiol:disulfide interchange protein (reduced) [cytoplasm] + protein disulfide isomerase II (oxidized) [periplasm] => protein disulfide isomerase II (reduced) [periplasm] + fused thiol:disulfide interchange protein (oxidized) [cytoplasm] | several | - | dsbC [b2893] and dsbD [b4136] | -
L-methionine S-oxide transport via ABC system (periplasm) | ATP [cytoplasm] + H2O [cytoplasm] + L-Methionine Sulfoxide [periplasm] => H+ [cytoplasm] + Phosphate [cytoplasm] + ADP [cytoplasm] + L-Methionine Sulfoxide [cytoplasm] | several | - | - | -
2-Acyl-sn-glycero-3-phosphoglycerol (n-C18:0) transporter via facilitated diffusion (periplasm) | 2-Acyl-sn-glycero-3-phosphoglycerol (n-C18:0) [periplasm] => 2-Acyl-sn-glycero-3-phosphoglycerol (n-C18:0) [cytoplasm] | several | - | lplT [b2835] | -
glycolate transport via sodium symport (periplasm) | Sodium [periplasm] + Glycolate [periplasm] => Sodium [cytoplasm] + Glycolate [cytoplasm] | several | - | actP [b4067] | -
choline transport via ABC system (periplasm) | Choline [periplasm] + ATP [cytoplasm] + H2O [cytoplasm] => H+ [cytoplasm] + Phosphate [cytoplasm] + ADP [cytoplasm] + Choline [cytoplasm] | several | - | ((yehW [b2128] and yehX [b2129]) and yehY [b2130]) and osmF [b2131] | -

Subsystem: Transport, Inner Membrane